Arginine and proline metabolism in an organism or community that the file does not name
Subsystem of MegaModel for ASV00903 from 7 GCFs (ModelSEED/ProjectNotebooks), a genome-scale metabolic model of an organism or community that the file does not name. It holds 19 reactions and 23 genes.
The model file names no subsystems; reactions are grouped by the subsystem or pathway that their identifiers have in BiGG, VMH, KEGG or MetaCyc, so a group may be only a fragment of its pathway.

1. amidase, EC 3.5.1.4
   4-Guanidinobutanamide + H2O => 4-Guanidinobutanoate + Ammonium  (cytosol)
   Genes: LCK_RS08855

2. Carbamoyl-Phosphate Synthase (Glutamine-Hydrolysing), EC 6.3.5.5
   2 ATP + L-glutamine + H2O + Bicarbonate => 2 ADP + Carbamoyl phosphate + L-glutamate + 2 H+ + phosphate  (cytosol)
   Genes: (LCK_RS05090 or LCK_RS05695) and (LCK_RS05095 or LCK_RS05700)

3. ornithine carbamoyltransferase, EC 2.1.3.3
   Carbamoyl phosphate + Ornithine <=> L-citrulline + H+ + phosphate  (cytosol)
   Genes: LCK_RS05970

4. Argininosuccinate Synthase, EC 6.3.4.5
   L-citrulline + L-aspartate + ATP => AMP + N(omega)-(L-Arginino)succinate + H+ + Diphosphate  (cytosol)
   Genes: LCK_RS05980

5. Argininosuccinate Lyase, EC 4.3.2.1
   N(omega)-(L-Arginino)succinate <=> L-arginine + Fumarate  (cytosol)
   Genes: LCK_RS05975

6. N-acetylglutamate synthase, EC 2.3.1.1
   L-glutamate + Acetyl-CoA => N-acetyl-L-glutamate(2-) + CoA + H+  (cytosol)
   Genes: LCK_RS08655

7. acetylglutamate kinase, EC 2.7.2.8
   N-acetyl-L-glutamate(2-) + ATP => N-acetyl-L-gamma-glutamyl phosphate(3-) + ADP  (cytosol)
   Genes: LCK_RS08660

8. N-acetyl-g-glutamyl-phosphate reductase, EC 1.2.1.38
   2-acetamido-5-oxopentanoate + NADP+ + phosphate <=> N-acetyl-L-gamma-glutamyl phosphate(3-) + H+ + NADPH  (cytosol)
   Genes: LCK_RS08650

9. acetylornithine transaminase, EC 2.6.1.11
   2-Oxoglutarate + N(2)-acetyl-L-ornithine <=> 2-acetamido-5-oxopentanoate + L-glutamate  (cytosol)
   Genes: LCK_RS08665

10. glutamate 5-kinase, EC 2.7.2.11
   ATP + L-glutamate => ADP + L-Glutamate 5-phosphate  (cytosol)
   Genes: LCK_RS01520

11. Glutamate-5-semialdehyde dehydrogenase, reversible, EC 1.2.1.41
   L-Glutamate 5-phosphate + H+ + NADPH <=> L-Glutamate 5-semialdehyde + NADP+ + phosphate  (cytosol)
   Genes: LCK_RS01525

12. L-Glutamate 5-Semialdehyde Dehydratase (Spontaneous)
   L-Glutamate 5-semialdehyde => 1-Pyrroline-5-carboxylate + H2O + H+  (cytosol)

13. L-ProlineNADP+ 5-oxidoreductase, EC 1.5.1.2
   NADP+ + L-proline <=> 1-Pyrroline-5-carboxylate + 2 H+ + NADPH  (cytosol)
   Genes: LCK_RS07685

14. 2-keto-4-methylthiobutyrate transamination, EC 2.6.1.5, 2.6.1.57
   2-keto-4-methylthiobutyrate + L-glutamate => 2-Oxoglutarate + L-methionine  (cytosol)
   Genes: LCK_RS08850

15. L-Erythro-4-Hydroxyglutamate:2-Oxoglutarate Aminotransferase, EC 2.6.1.1
   erythro-4-hydroxy-L-glutamate(1-) + 2-Oxoglutarate => 4-hydroxy-2-oxoglutarate(2-) + L-glutamate  (cytosol)
   Genes: LCK_RS03390 or LCK_RS03365 or LCK_RS03815 or LCK_RS05610 or LCK_RS01135

16. methylthioadenosine nucleosidase, EC 3.2.2.16
   5-Methylthioadenosine + H2O => 5-Methylthio-D-ribose + Adenine  (cytosol)
   Genes: LCK_RS05790 and LCK_RS05790

17. L-ProlineNAD+ 5-Oxidoreductase, EC 1.5.1.2, 1.5.99.8
   NAD+ + L-proline => 1-Pyrroline-5-carboxylate + 2 H+ + NADH  (cytosol)
   Genes: LCK_RS07685

18. Spermidine acetyltransferase, EC 2.3.1.57
   Spermidine + Acetyl-CoA => N(1)-acetylspermidinium(2+) + CoA + H+  (cytosol)
   Genes: LCK_RS06770

19. Spermidine acetyltransferase (N8), EC 2.3.1.57, 2.6.1.29
   Acetyl-CoA + Spermidine => N(8)-acetylspermidinium(2+) + CoA + H+  (cytosol)
   Genes: LCK_RS06770